# Phenylalanine metabolism - Burkholderia mallei 2000031063
KEGG pathway bmai00360
Organism: Burkholderia mallei 2000031063 (Prokaryotes > Bacteria > Betaproteobacteria > Burkholderia)
Derived from the reference map by orthology, which does not show that the pathway is active here.
Class: Metabolism > Amino acid metabolism

## Phenylacetate degradation, phenylaxetate => acetyl-CoA/succinyl-CoA (module M00878, partly present)
1. Phenylacetic acid => Phenylacetyl-CoA. ATP + Phenylacetic acid + CoA <=> AMP + Diphosphate + Phenylacetyl-CoA (R02539, EC 6.2.1.30). Catalysed by phenylacetate-CoA ligase: DM57_12820.
2. Phenylacetyl-CoA => 2-(1,2-Epoxy-1,2-dihydrophenyl)acetyl-CoA. Phenylacetyl-CoA + Oxygen + NADPH + H+ <=> 2-(1,2-Epoxy-1,2-dihydrophenyl)acetyl-CoA + H2O + NADP+ (R09838, EC 1.14.13.149). Catalysed by ring-1,2-phenylacetyl-CoA epoxidase subunit PaaA: DM57_1344; ring-1,2-phenylacetyl-CoA epoxidase subunit PaaB: DM57_1345; ring-1,2-phenylacetyl-CoA epoxidase subunit PaaC: DM57_1346; ring-1,2-phenylacetyl-CoA epoxidase subunit PaaD: DM57_1347; ring-1,2-phenylacetyl-CoA epoxidase subunit PaaE: DM57_1348.
3. 2-(1,2-Epoxy-1,2-dihydrophenyl)acetyl-CoA <=> 2-Oxepin-2(3H)-ylideneacetyl-CoA (R09837, EC 5.3.3.18). Catalysed by 2-(1,2-epoxy-1,2-dihydrophenyl)acetyl-CoA isomerase: DM57_12810.
4. 2-Oxepin-2(3H)-ylideneacetyl-CoA => 3-Oxo-5,6-dehydrosuberyl-CoA semialdehyde. Reaction R09836. No gene is listed for this step.
5. 3-Oxo-5,6-dehydrosuberyl-CoA semialdehyde => 3-Oxo-5,6-dehydrosuberyl-CoA. Reaction R09820. No gene is listed for this step.
6. 3-Oxo-5,6-dehydrosuberyl-CoA => 5-Carboxy-2-pentenoyl-CoA. 3-Oxo-5,6-dehydrosuberyl-CoA + CoA <=> 5-Carboxy-2-pentenoyl-CoA + Acetyl-CoA (R09839, EC 2.3.1.223). Catalysed by 2-(1,2-epoxy-1,2-dihydrophenyl)acetyl-CoA isomerase: DM57_12810.
7. 5-Carboxy-2-pentenoyl-CoA => (3S)-3-Hydroxyadipyl-CoA. 5-Carboxy-2-pentenoyl-CoA + H2O <=> (3S)-3-Hydroxyadipyl-CoA (R06942, EC 4.2.1.17). Catalysed by enoyl-CoA hydratase: DM57_12795.
8. (3S)-3-Hydroxyadipyl-CoA => 3-Oxoadipyl-CoA. Reaction R06941. No gene is listed for this step.
9. 3-Oxoadipyl-CoA => Succinyl-CoA. Reaction R00829. No gene is listed for this step.

## Further reactions
trans-Cinnamate => cis-3-(3-Carboxyethenyl)-3,5-cyclohexadiene-1,2-diol. trans-Cinnamate + Oxygen + NADH + H+ <=> cis-3-(3-Carboxyethenyl)-3,5-cyclohexadiene-1,2-diol + NAD+ (R06783, EC 1.14.12.19). Catalysed by 3-phenylpropionate/trans-cinnamate dioxygenase ferredoxin reductase component: DM57_10420; 3-phenylpropionate/trans-cinnamate dioxygenase ferredoxin component: DM57_10360.
trans-3-Hydroxycinnamate => trans-2,3-Dihydroxycinnamate. trans-3-Hydroxycinnamate + Oxygen + NADH + H+ <=> trans-2,3-Dihydroxycinnamate + H2O + NAD+ (R06787, EC 1.14.13.127). Catalysed by 3-(3-hydroxy-phenyl)propionate hydroxylase: DM57_847.
3-(3-Hydroxyphenyl)propanoic acid => 3-(2,3-Dihydroxyphenyl)propanoate. 3-(3-Hydroxyphenyl)propanoic acid + Oxygen + NADH + H+ <=> 3-(2,3-Dihydroxyphenyl)propanoate + H2O + NAD+ (R06786, EC 1.14.13.127). Catalysed by 3-(3-hydroxy-phenyl)propionate hydroxylase: DM57_847.
Phenylpropanoate => cis-3-(Carboxy-ethyl)-3,5-cyclo-hexadiene-1,2-diol. Phenylpropanoate + Oxygen + NADH + H+ <=> cis-3-(Carboxy-ethyl)-3,5-cyclo-hexadiene-1,2-diol + NAD+ (R06782, EC 1.14.12.19). Catalysed by 3-phenylpropionate/trans-cinnamate dioxygenase ferredoxin reductase component: DM57_10420; 3-phenylpropionate/trans-cinnamate dioxygenase ferredoxin component: DM57_10360.
Phenylpyruvate <=> L-Phenylalanine. L-Phenylalanine + 2-Oxoglutarate <=> Phenylpyruvate + L-Glutamate (R00694, EC 2.6.1.57, 2.6.1.9). Catalysed by histidinol-phosphate aminotransferase: DM57_1467, DM57_1781, DM57_99; aromatic-amino-acid transaminase: DM57_09930, DM57_12215.
D-Phenylalanine => Phenylpyruvate. D-Phenylalanine + H2O + Quinone <=> Phenylpyruvate + Ammonia + Hydroquinone (R01374, EC 1.4.5.1). Catalysed by D-amino-acid dehydrogenase: DM57_06390, DM57_2435.
Phenylpyruvate => 2-Hydroxyphenylacetate. Phenylpyruvate + Oxygen <=> 2-Hydroxyphenylacetate + CO2 (R01372, EC 1.13.11.27). Catalysed by 4-hydroxyphenylpyruvate dioxygenase: DM57_1353.
Phenylacetaldehyde <=> Phenylacetic acid. Phenylacetaldehyde + NAD+ + H2O <=> Phenylacetic acid + NADH + H+ (R02536, EC 1.2.1.39). Catalysed by phenylacetaldehyde dehydrogenase: DM57_10230, DM57_1515.
D-Phenylalanine <=> Phenylpyruvate. D-Phenylalanine + 2-Oxoglutarate <=> Phenylpyruvate + D-Glutamate (R01582, EC 2.6.1.21). Catalysed by D-alanine transaminase: DM57_2074.
2-Phenylacetamide => Phenylacetic acid. 2-Phenylacetamide + H2O <=> Phenylacetic acid + Ammonia (R02540, EC 3.5.1.4). Catalysed by amidase: DM57_05840, DM57_10450, DM57_1592, DM57_666.
L-Phenylalanine => N-Acetyl-L-phenylalanine. Acetyl-CoA + L-Phenylalanine <=> CoA + N-Acetyl-L-phenylalanine (R00693, EC 2.3.1.53). Catalysed by L-phenylalanine/L-methionine N-acetyltransferase: DM57_05825, DM57_05830.
L-Phenylalanine => 2-Phenylacetamide. L-Phenylalanine + Oxygen <=> 2-Phenylacetamide + CO2 (R00698, EC 1.11.1.21). Catalysed by catalase-peroxidase: DM57_1167.
L-Phenylalanine => L-Tyrosine. Tetrahydrobiopterin + L-Phenylalanine + Oxygen <=> Dihydrobiopterin + L-Tyrosine + H2O (R01795, EC 1.14.16.1). Catalysed by phenylalanine-4-hydroxylase: DM57_1726.
